One subsystem of AGORA2 Streptococcus mitis NCTC 12261, a genome-scale metabolic model of Streptococcus mitis NCTC 12261, version 2.01: 48 reactions and 28 genes.

reaction | equation | compartment | EC | gene rule | PMID
deoxycytidine kinase | ATP + Deoxycytidine ⇌ ADP + dCMP + proton | cytosol | 2.7.1.74 | - | -
Cytidylate Kinase (dCMP) | ATP + dCMP ⇌ ADP + dCDP | cytosol | 2.7.4.13, 2.7.4.14, 2.7.4.25 | g.510.peg.2061 | -
adenylate kinase (dCTP) | AMP + dCTP ⇌ ADP + dCDP | cytosol | - | 246201.6.973_17.peg | -
Adenylate Kinase | AMP + ATP ⇌ 2 ADP | cytosol | 2.7.4.3 | 246201.6.973_17.peg | -
adenylate kinase (dTTP) | AMP + dTTP ⇌ ADP + dTDP | cytosol | - | 246201.6.973_17.peg | -
Adentylate Kinase (GTP) | AMP + GTP ⇌ ADP + GDP | cytosol | 2.7.4.10, 2.7.4.4 | 246201.6.973_17.peg | -
adenylate kinase (CTP) | AMP + CTP ⇌ ADP + CDP | cytosol | - | 246201.6.973_17.peg | -
Cytidylate Kinase (CMP) | ATP + CMP ⇌ ADP + CDP | cytosol | 2.7.4.14, 2.7.4.25 | g.510.peg.2061 | -
Ribonucleoside-Diphosphate Reductase (CDP) | CDP + Reduced thioredoxin → dCDP + Water + Oxidized thioredoxin | cytosol | 1.17.4.1 | (g.510.peg.1376 or g.510.peg.595) and g.510.peg.1684 and g.510.peg.2042 | -
Adenylate Cyclase | ATP → 3,5-cyclic AMP(1-) + Diphosphate | cytosol | 4.6.1.1 | g.510.peg.1061 or g.510.peg.1061 | -
Adenosine Kinase | Adenosine + ATP → ADP + AMP + proton | cytosol | 2.7.1.20, 2.7.1.74 | g.510.peg.527 | -
ADPribose Diphosphatase | ADPribose + Water → AMP + 2 proton + alpha-D-Ribose 5-phosphate | cytosol | 3.6.1.13 | g.510.peg.1623 | -
3, 5-Bisphosphate Nucleotidase | Water + adenosine 3,5-bismonophosphate(4-) → AMP + hydrogenphosphate | cytosol | 3.1.3.7, 3.1.3.97 | - | -
ATPcytidine 5-Phosphotransferase | ATP + Cytidine → ADP + CMP + proton | cytosol | 2.7.1.213, 2.7.1.48 | g.510.peg.101 | -
cytidine kinase (GTP) | Cytidine + GTP → CMP + GDP + proton | cytosol | 2.7.1.213, 2.7.1.48 | g.510.peg.101 | -
ITPcytidine 5-phosphotransferase | Cytidine + ITP(3-) → CMP + proton + IDP(3-) | cytosol | 2.7.4.14 | g.510.peg.2061 | -
Deoxyguanylate Kinase (dGMP:ATP) | ATP + dGMP ⇌ ADP + dGDP | cytosol | 2.7.4.12, 2.7.4.13, 2.7.4.8 | (g.510.peg.2136 or g.510.peg.2028) or (g.510.peg.2028 or g.510.peg.2136) | -
adenylate kinase (dGTP) | AMP + dGTP ⇌ ADP + dGDP | cytosol | - | 246201.6.973_17.peg | -
Deoxyuridine Kinase (ATP:Deoxyuridine) | ATP + Deoxyuridine → ADP + dUMP + proton | cytosol | 2.7.1.145, 2.7.1.21 | g.510.peg.869 | -
Thymidylate Synthase | dUMP + 5,10-Methylenetetrahydrofolate → 7,8-Dihydrofolate + dTMP | cytosol | 2.1.1.45 | 246201.6.1336_20.peg | -
DTMP Kinase | ATP + dTMP → ADP + dTDP | cytosol | 2.7.4.12, 2.7.4.13, 2.7.4.9 | g.510.peg.145 | -
ATP:dUMP Phosphotransferase | ATP + dUMP ⇌ ADP + dUDP | cytosol | 3.2.1.18 | g.510.peg.2136 or g.510.peg.2028 | -
adenylate kinase (dUTP) | AMP + dUTP ⇌ ADP + dUDP | cytosol | - | 246201.6.973_17.peg | -
Deoxyuridine Phosphorylase | Deoxyuridine + hydrogenphosphate ⇌ 2-Deoxy-D-ribose 1-phosphate + uracil | cytosol | 2.4.2.1, 2.4.2.2, 2.4.2.3, 2.4.2.4 | (g.510.peg.591 or g.510.peg.77) or g.510.peg.845 | -
Nucleoside-Diphosphate Kinase (ATP:UDP) | ATP + UDP ⇌ ADP + UTP | cytosol | 2.7.4.6 | 246201.6.1006_16.peg | -
UTPcytidine 5-phosphotransferase | Cytidine + UTP → CMP + proton + UDP | cytosol | 2.7.1.48 | g.510.peg.101 | -
ribonucleoside-triphosphate reductase (UTP) | Reduced thioredoxin + UTP → dUTP + Water + Oxidized thioredoxin | cytosol | 1.17.4.2 | g.510.peg.2056 or g.510.peg.1949 | -
Uridine triphosphate:AMP phosphotransferase | AMP + UTP ⇌ ADP + UDP | cytosol | 2.7.4.10 | 246201.6.973_17.peg | -
Purine-Nucleoside Phosphorylase (Adenosine) | Adenosine + hydrogenphosphate ⇌ Adenine + alpha-D-Ribose 1-phosphate | cytosol | 2.4.2.1 | g.510.peg.591 or g.510.peg.77 | -
Purine-Nucleoside Phosphorylase (Xanthosine) | hydrogenphosphate + xanthosine ⇌ alpha-D-Ribose 1-phosphate + Xanthine | cytosol | 2.4.2.-, 2.4.2.1 | g.510.peg.77 or g.510.peg.591 | -
Ribonucleoside-Diphosphate Reductase (ADP) | ADP + Reduced thioredoxin → dADP + Water + Oxidized thioredoxin | cytosol | 1.17.4.1 | g.510.peg.2042 and g.510.peg.1684 and (g.510.peg.1376 or g.510.peg.595) | -
adenylate kinase (dATP) | AMP + dATP ⇌ ADP + dADP | cytosol | - | 246201.6.973_17.peg | -
guanylate kinase (GMPdATP) | dATP + GMP ⇌ dADP + GDP | cytosol | 2.7.4.8 | g.510.peg.2028 or g.510.peg.2136 | -
ATP:AMP Phosphotransferase Ec:2.7.4.11 | ATP + dAMP(2-) ⇌ ADP + dADP | cytosol | 2.7.4.11 | g.510.peg.117 | -
Ribonucleoside-Diphosphate Reductase (GDP) | GDP + Reduced thioredoxin → dGDP + Water + Oxidized thioredoxin | cytosol | 1.17.4.1 | g.510.peg.2042 and g.510.peg.1684 and (g.510.peg.1376 or g.510.peg.595) | -
Ribonucleoside-Diphosphate Reductase (UDP) | Reduced thioredoxin + UDP → dUDP + Water + Oxidized thioredoxin | cytosol | 1.17.4.1 | g.510.peg.2042 and (g.510.peg.1376 or g.510.peg.595) and g.510.peg.1684 | -
ribonucleoside-triphosphate reductase (ATP) | ATP + Reduced thioredoxin → dATP + Water + Oxidized thioredoxin | cytosol | 1.17.4.2 | g.510.peg.1949 or g.510.peg.2056 | -
ribonucleoside-triphosphate reductase (GTP) | GTP + Reduced thioredoxin → dGTP + Water + Oxidized thioredoxin | cytosol | 1.17.4.2 | g.510.peg.1949 or g.510.peg.2056 | -
Nucleoside triphosphate tripolyhydrolase | dGTP + Water → Deoxyguanosine + triphosphate(5-) | cytosol | 3.1.5.1 | g.510.peg.1719 | -
adenylate kinase (Inorganic triphosphate) | AMP + triphosphate(5-) ⇌ ADP + Diphosphate | cytosol | 2.7.4.3 | g.510.peg.117 | -
ribonucleoside-triphosphate reductase (CTP) | CTP + Reduced thioredoxin → dCTP + Water + Oxidized thioredoxin | cytosol | 1.17.4.2 | g.510.peg.2056 or g.510.peg.1949 | -
Thymidine Kinase (ATP:Thymidine) | ATP + Thymidine → ADP + dTMP + proton | cytosol | 2.7.1.145, 2.7.1.21 | g.510.peg.869 | -
UMP Kinase | ATP + UMP ⇌ ADP + UDP | cytosol | 2.7.4.14, 2.7.4.22, 2.7.4.4 | 246201.1.peg.1346 | -
Adenylosuccinate Synthase | L-aspartate + GTP + IMP → N6-(1,2-Dicarboxyethyl)-AMP + GDP + 2 proton + hydrogenphosphate | cytosol | 6.3.4.4 | 246201.6.799.peg | -
Guanylate Kinase (GMP:ATP) | ATP + GMP ⇌ ADP + GDP | cytosol | 2.7.4.8 | (g.510.peg.2028 or g.510.peg.2136) or (g.510.peg.2028 or g.510.peg.2136) | -
GMP Reductase | GMP + 2 proton + Nicotinamide adenine dinucleotide phosphate - reduced → IMP + Nicotinamide adenine dinucleotide phosphate + Ammonium | cytosol | 1.7.1.7 | 246201.6.1736.peg | -
IMP Dehydrogenase | Water + IMP + Nicotinamide adenine dinucleotide → proton + Nicotinamide adenine dinucleotide - reduced + Xanthosine 5-phosphate | cytosol | 1.1.1.205 | 246201.6.124_19.peg | -
GMP Synthase | ATP + L-glutamine + Water + Xanthosine 5-phosphate → AMP + L-glutamate + GMP + 2 proton + Diphosphate | cytosol | 6.3.5.2 | 246201.6.770_17.peg | -

Subsystem: Nucleotide interconversion